Cholesterol biosynthesis 2 in an organism or community that the file does not name
Subsystem of modelColonErrors (franciscozorrilla/Chalmers-iGEM2018), a genome-scale metabolic model of an organism or community that the file does not name. It holds 3 reactions.

reaction | equation | compartment | EC | gene rule | PMID
HMR_1533 | 5alpha-cholesta-7,24-dien-3beta-ol + H+ + NADPH => lathosterol + NADP+ | cytosol | 1.3.1.72 | - | -
HMR_1558 | H+ + lathosterol + NADPH + O2 => 2 H2O + NADP+ + provitamin D3 | cytosol | 1.14.21.6 | - | -
Cholesterol:NADP+ Delta7-Oxidoreductase | H+ + NADPH + provitamin D3 => cholesterol + NADP+ | cytosol | 1.3.1.21 | - | -